One subsystem of lane821s003035_bin.1.p (franciscozorrilla/soil_auxo), a genome-scale metabolic model of an organism or community that the file does not name: 3 reactions and 4 genes.
The model file names no subsystems; reactions are grouped by the subsystem or pathway that their identifiers have in BiGG, VMH, KEGG or MetaCyc, so a group may be only a fragment of its pathway.

- ATP + L-Glutamate + Ammonium => ADP + L-Glutamine + H+ + Phosphate in the cytosol. Glutamine synthetase (EC 6.3.1.2), encoded by NODE_1_length_1547047_cov_986_860280_1234.
- L-Glutamine + H2O => L-Glutamate + Ammonium in the cytosol. Glutaminase (EC 1.4.1.13, 1.4.7.1, 3.5.1.2, 3.5.1.38, 4.3.3.6, 6.3.4.2, 6.3.5.2, 6.3.5.4, 6.3.5.5), encoded by NODE_7_length_203519_cov_1210_542489_39.
- L-Glutamate + H2O + NAD+ <=> 2-Oxoglutarate + H+ + NADH + Ammonium in the cytosol. Glutamate dehydrogenase  NAD (EC 1.4.1.2, 1.4.1.3, 1.4.1.4), encoded by NODE_2_length_1068997_cov_945_179723_574 or NODE_2_length_1068997_cov_945_179723_714.

Genes: NODE_1_length_1547047_cov_986_860280_1234, NODE_2_length_1068997_cov_945_179723_574, NODE_2_length_1068997_cov_945_179723_714, NODE_7_length_203519_cov_1210_542489_39

Subsystem: Glutamate metabolism